Lactobacillus paucivorans strain DSM 22467 (Tjmoutinho/Lactobacillus): Galactose metabolism
Organism: Levilactobacillus paucivorans
5 reactions and 3 genes.
The model file names no subsystems; reactions are grouped by the subsystem or pathway that their identifiers have in BiGG, VMH, KEGG or MetaCyc, so a group may be only a fragment of its pathway.

- UTP + D-Tagatose 6-phosphate ⇌ UDP + H+ + D-Tagatose 1,6-biphosphate in the cytosol. UTP:D-Tagatose 6-phosphate 1-phosphotransferase (EC 2.7.1.11), encoded by 616990_._3_._peg_._1232 or 616990_._3_._peg_._637.
- CTP + D-Tagatose 6-phosphate ⇌ H+ + CDP + D-Tagatose 1,6-biphosphate in the cytosol. CTP:D-Tagatose 6-phosphate 1-phosphotransferase (EC 2.7.1.11), encoded by 616990_._3_._peg_._1232 or 616990_._3_._peg_._637.
- ATP + D-Tagatose 6-phosphate ⇌ ADP + H+ + D-Tagatose 1,6-biphosphate in the cytosol. ATP:D-tagatose-6-phosphate 1-phosphotransferase (EC 2.7.1.11, 2.7.1.144, 2.7.1.56), encoded by 616990_._3_._peg_._1232 or 616990_._3_._peg_._637.
- ITP + D-Tagatose 6-phosphate ⇌ H+ + IDP + D-Tagatose 1,6-biphosphate in the cytosol. ITP:D-Tagatose 6-phosphate 1-phosphotransferase (EC 2.7.1.11), encoded by 616990_._3_._peg_._1232 or 616990_._3_._peg_._637.
- UDP-glucose ⇌ UDP-galactose in the cytosol. UDPglucose 4-epimerase (EC 5.1.3.2), encoded by 616990_._3_._peg_._2016.

Genes: 616990_._3_._peg_._1232, 616990_._3_._peg_._637, 616990_._3_._peg_._2016